Nitrotoluene degradation in Methanococcus maripaludis (strain C7 / ATCC BAA-1331)
Subsystem of Path2Models BMID000000141190, a genome-scale metabolic model of Methanococcus maripaludis (strain C7 / ATCC BAA-1331). It holds 1 reaction and 6 genes.
The model assigns no subsystems; reactions are grouped by the KEGG pathway of their KEGG reaction, so a group may be only a fragment of its pathway. Arrows are two-way because the pipeline did not curate directions.

- 2,4-Diamino-6-nitrotoluene ⇌ 2,4-Diamino-6-hydroxylaminotoluene in the intracellular. R08034 (EC 1.12.7.2, 1.12.99.6, 1.2.7.1, 1.2.7.4, 1.2.99.2, 2.1.1.245), encoded by MmarC7_0748 or MmarC7_0749 or MmarC7_0750 or MmarC7_0751 or MmarC7_0746 or MmarC7_0747.